One subsystem of Pseudomonas putida KT2440 SEED model (ModelSEED/ProjectNotebooks), a genome-scale metabolic model of Pseudomonas putida KT2440: 9 reactions and 10 genes.

- H2O + 3-Methyl-2-oxobutanoate + 5-10-Methylenetetrahydrofolate ⇌ Tetrahydrofolate + 2-Dehydropantoate in the cytosol. 5,10-Methylenetetrahydrofolate:3-methyl-2-oxobutanoate (EC 2.1.2.11), encoded by peg.4638.
- NADP + Pantoate ⇌ NADPH + H+ + 2-Dehydropantoate in the cytosol. (R)-Pantoate:NADP+ 2-oxidoreductase (EC 1.1.1.169), encoded by (peg.1340) or (peg.2304) or (peg.2972) or (peg.4617).
- ATP + beta-Alanine + Pantoate → PPi + AMP + PAN in the cytosol. (R)-Pantoate:beta-alanine ligase (AMP-forming) (EC 6.3.2.1), encoded by peg.4639.
- ATP + PAN ⇌ ADP + 4-phosphopantothenate in the cytosol. ATP:pantothenate 4'-phosphotransferase (EC 2.7.1.33), encoded by peg.434.
- CTP + L-Cysteine + 4-phosphopantothenate → PPi + CMP + (R)-4'-Phosphopantothenoyl-L-cysteine in the cytosol. phosphopantothenate-cysteine ligase (EC 6.3.2.5), encoded by peg.5216.
- H+ + (R)-4'-Phosphopantothenoyl-L-cysteine → CO2 + Phosphopantetheine in the cytosol. N-[(R)-4'-Phosphopantothenoyl]-L-cysteine carboxy-lyase (EC 4.1.1.36), encoded by peg.5216.
- ATP + Phosphopantetheine ⇌ PPi + Dephospho-CoA in the cytosol. ATP:pantetheine-4'-phosphate adenylyltransferase (EC 2.7.7.3), encoded by peg.5054.
- ATP + Dephospho-CoA → ADP + CoA in the cytosol. ATP:dephospho-CoA 3'-phosphotransferase (EC 2.7.1.24), encoded by peg.622.
- ATP + L-Cysteine + 4-phosphopantothenate → PPi + AMP + (R)-4'-Phosphopantothenoyl-L-cysteine in the cytosol. (R)-4'-Phosphopantothenate:L-cysteine ligase (EC 6.3.2.5), encoded by peg.5216.

Genes: peg.4638, peg.622, peg.5216, peg.4639, peg.434, peg.5054, peg.1340, peg.2304, peg.2972, peg.4617

Subsystem: Coenzyme A Biosynthesis